P3_B1 (Mvgnu/glyclact): Riboflavin metabolism
Organism: an organism or community that the file does not name
3 reactions and 5 genes.
The model file names no subsystems; reactions are grouped by the subsystem or pathway that their identifiers have in BiGG, VMH, KEGG or MetaCyc, so a group may be only a fragment of its pathway.

reaction | equation | compartment | EC | gene rule | PMID
Acid phosphatase (FMN) | FMN C17H19N4O9P + H2O → Phosphate + Riboflavin C17H20N4O6 | cytosol | 3.1.3.102, 3.1.3.2 | HABNMBOG_00903 or HABNMBOG_01305 or HABNMBOG_02030 | -
GTP cyclohydrolase II | GTP + 3 H2O → 2 5 Diamino 6 hydroxy 4 5 phosphoribosylamino pyrimidine + Formate + 2 H+ + Diphosphate | cytosol | - | HABNMBOG_01706 | -
Diaminohydroxyphosphoribosylaminopyrimidine deaminase | 2 5 Diamino 6 hydroxy 4 5 phosphoribosylamino pyrimidine + H2O + H+ → 5-Amino-6-(5'-phosphoribosylamino)uracil + Ammonium | cytosol | - | HABNMBOG_01704 | -

Genes: HABNMBOG_00903, HABNMBOG_01305, HABNMBOG_02030, HABNMBOG_01704, HABNMBOG_01706